Mpul_smetana (saranicolesousa/S4WC): Phenylalanine, tyrosine and tryptophan biosynthesis
Organism: an organism or community that the file does not name
16 reactions and 12 genes.
The model file names no subsystems; reactions are grouped by the subsystem or pathway that their identifiers have in BiGG, VMH, KEGG or MetaCyc, so a group may be only a fragment of its pathway.

1. L-quinate:NAD+ 3-oxidoreductase (1.1.1.24|1.1.1.282)
   NAD(1-) + (-)-quinate <-> 3-dehydroquinate + H+ + NADH(2-)  (cytosol)
   Genes: QBM86305.1 or QBM85731.1 or QBM88207.1
   KEGG R01872

2. 3-Dehydroquinate hydro-lyase (4.2.1.10)
   3-dehydroquinate -> 3-dehydroshikimate + H2O  (cytosol)
   Genes: QBM87955.1
   KEGG R03084

3. Shikimate:NADP+ 3-oxidoreductase (1.1.1.25|1.1.1.282)
   3-dehydroshikimate + 2 H+ + NADPH(4-) -> NADP(3-) + shikimate  (cytosol)
   Genes: QBM86305.1 or QBM85731.1 or QBM88207.1
   KEGG R02413

4. Prephenate:NADP+ oxidoreductase(decarboxylating) (1.3.1.13)
   NADP(3-) + (1s,4s)-prephenate(2-) -> 3-(4-hydroxyphenyl)pyruvate + CO2 + NADPH(4-)  (cytosol)
   Genes: QBM90179.1
   KEGG R01730

5. ATP:shikimate 3-phosphotransferase (2.7.1.71)
   ATP(4-) + shikimate -> ADP(3-) + 2 H+ + shikimate 5-phosphate(3-)  (cytosol)
   Genes: QBM87955.1
   KEGG R02412

6. Phosphoenolpyruvate:3-phosphoshikimate 5-O-(1-carboxyvinyl)-transferase (2.5.1.19)
   phosphonatoenolpyruvate + shikimate 5-phosphate(3-) -> 5-O-(1-carboxylatovinyl)-3-phosphonatoshikimate + phosphate  (cytosol)
   Genes: QBM87955.1
   KEGG R03460

7. 5-O-(1-Carboxyvinyl)-3-phosphoshikimate phosphate-lyase (chorismate-forming) (4.2.3.5)
   5-O-(1-carboxylatovinyl)-3-phosphonatoshikimate -> chorismate(2-) + phosphate  (cytosol)
   Genes: QBM90619.1
   KEGG R01714

8. Chorismate pyruvate-lyase (amino-accepting) (4.1.3.27)
   chorismate(2-) + L-glutamine zwitterion -> anthranilate + L-glutamate + H+ + pyruvate  (cytosol)
   Genes: QBM86526.1
   KEGG R00986

9. N-(5-Phospho-D-ribosyl)anthranilate:pyrophosphate phosphoribosyl-transferase (2.4.2.18)
   anthranilate + 5-O-phosphonato-alpha-D-ribofuranosyl diphosphate(5-) -> diphosphate(3-) + N-(5-phosphonato-beta-D-ribosyl)anthranilate  (cytosol)
   Genes: QBM86886.1
   KEGG R01073

10. N-(5-Phospho-D-ribosyl)anthranilate ketol-isomerase (5.3.1.24)
   N-(5-phosphonato-beta-D-ribosyl)anthranilate -> 1-(2-carboxylatophenylamino)-1-deoxy-D-ribulose 5-phosphate(3-)  (cytosol)
   Genes: QBM87160.1
   KEGG R03509

11. 1-(2-Carboxyphenylamino)-1-deoxy-D-ribulose-5-phosphate carboxy-lyase(cyclizing) (4.1.1.48)
   1-(2-carboxylatophenylamino)-1-deoxy-D-ribulose 5-phosphate(3-) + H+ -> (1S,2R)-1-C-(indol-3-yl)glycerol 3-phosphate(2-) + CO2 + H2O  (cytosol)
   Genes: QBM87160.1
   KEGG R03508

12. chorismate pyruvate-lyase (amino-accepting anthranilate-forming) (4.1.3.27)
   chorismate(2-) + ammonium -> anthranilate + H2O + H+ + pyruvate  (cytosol)
   Genes: QBM86526.1
   KEGG R00985

13. Chorismate pyruvatemutase (5.4.99.5)
   chorismate(2-) -> (1s,4s)-prephenate(2-)  (cytosol)
   Genes: QBM87858.1
   KEGG R01715

14. prephenate hydro-lyase (decarboxylating phenylpyruvate-forming) (4.2.1.51|4.2.1.91)
   H+ + (1s,4s)-prephenate(2-) -> CO2 + H2O + keto-phenylpyruvate  (cytosol)
   Genes: QBM85718.1
   KEGG R01373

15. Phosphoenolpyruvate:D-erythrose-4-phosphate C-(1-carboxyvinyl)transferase (phosphate hydrolysing. 2-carboxy-2-oxoethyl-forming) (2.5.1.54)
   D-erythrose 4-phosphate(2-) + H2O + phosphonatoenolpyruvate -> 2-dehydro-3-deoxy-D-arabino-heptonate 7-phosphate + phosphate  (cytosol)
   Genes: QBM87647.1
   KEGG R01826

16. 2-Dehydro-3-deoxy-D-arabino-heptonate 7-phosphate phosphate-lyase (cyclyzing) (4.2.3.4)
   2-dehydro-3-deoxy-D-arabino-heptonate 7-phosphate -> 3-dehydroquinate + phosphate  (cytosol)
   Genes: QBM87955.1
   KEGG R03083

Genes: QBM86305.1, QBM85731.1, QBM88207.1, QBM90179.1, QBM86886.1, QBM87955.1, QBM87647.1, QBM87160.1, QBM86526.1, QBM85718.1, QBM90619.1, QBM87858.1